One subsystem of B_producta (DriesClose/Validation-PaRMMoSaHN), a genome-scale metabolic model of an organism or community that the file does not name: 57 reactions and 8 genes.

1. 6-Carboxyhexanoyl-CoA:L-alanine C-carboxyhexanoyltransferase (decarboxylating), EC 2.3.1.47
   H+ + L-Alanine + Pimeloyl-CoA => CO2 + CoA + 8-Amino-7-oxononanoate  (cytosol)

2. Dodecanoyl-[acyl-carrier protein]:malonyl-CoA C-acyltransferase(decarboxylating, oxoacyl- and enoyl-reducing), EC 1.3.1.9
   H+ + NADH + (2E)-Dodecenoyl-[acp] => NAD + Dodecanoyl-ACP  (cytosol)
   Genes: OCPOBL_12825 or OCPOBL_15085 or OCPOBL_27065

3. dodecanoyl-[acyl-carrier-protein]:malonyl-[acyl-carrier-protein] C-acyltransferase (decarboxylating), EC 2.3.1.179, 2.3.1.41
   H+ + Dodecanoyl-ACP + Malonyl-acyl-carrierprotein- => CO2 + 3-oxotetradecanoyl-acp + ACP  (cytosol)
   Genes: OCPOBL_03330 or OCPOBL_12785 or OCPOBL_15085 or OCPOBL_27065

4. (3R)-3-Hydroxytetradecanoyl-[acyl-carrier-protein]:NADP+ oxidoreductase, EC 2.3.1.86
   NADP + HMA <=> H+ + NADPH + 3-oxotetradecanoyl-acp  (cytosol)
   Genes: OCPOBL_15085 or OCPOBL_15240 or OCPOBL_21570 or OCPOBL_27065

5. (3R)-3-Hydroxybutanoyl-[acyl-carrier-protein] hydro-lyase, EC 4.2.1.59, 4.2.1.58, 4.2.1.60, 4.2.1.61
   (R)-3-Hydroxybutanoyl-[acyl-carrier protein] => H2O + But-2-enoyl-[acyl-carrier protein]  (cytosol)
   Genes: OCPOBL_03340

6. Butyryl-[acyl-carrier protein]:malonyl-CoA C-acyltransferase(decarboxylating, oxoacyl- and enoyl-reducing), EC 1.3.1.9
   H+ + NADH + But-2-enoyl-[acyl-carrier protein] => NAD + Butyryl-ACP  (cytosol)
   Genes: OCPOBL_12825 or OCPOBL_15085 or OCPOBL_27065

7. butyryl-[acyl-carrier protein]:malonyl-[acyl-carrier-protein] C-acyltransferase (decarboxylating), EC 2.3.1.179, 2.3.1.41
   H+ + Butyryl-ACP + Malonyl-acyl-carrierprotein- => CO2 + 3-Oxohexanoyl-[acp] + ACP  (cytosol)
   Genes: OCPOBL_03330 or OCPOBL_12785 or OCPOBL_15085 or OCPOBL_27065

8. (3R)-3-Hydroxyhexanoyl-[acyl-carrier-protein]:NADP+ oxidoreductase, EC 2.3.1.86
   NADP + D-3-Hydroxyhexanoyl-[acp] <=> H+ + NADPH + 3-Oxohexanoyl-[acp]  (cytosol)
   Genes: OCPOBL_15085 or OCPOBL_15240 or OCPOBL_21570 or OCPOBL_27065

9. 3-hydroxyacyl-[acyl-carrier-protein] dehydratase (n-C4:0), EC 4.2.1.59, 4.2.1.58, 4.2.1.60, 4.2.1.61
   (R)-3-Hydroxyacyl-[acyl-carrier protein] <=> H2O + But-2-enoyl-[acyl-carrier protein]  (cytosol)
   Genes: OCPOBL_03340

10. (3R)-3-Hydroxybutanoyl-[acyl-carrier-protein] hydro-lyase, EC 2.3.1.86
   D-3-Hydroxyhexanoyl-[acp] <=> H2O + (2E)-Hexenoyl-[acp]  (cytosol)
   Genes: OCPOBL_03340 or OCPOBL_15085 or OCPOBL_27065

11. Hexanoyl-[acyl-carrier protein]:malonyl-CoA C-acyltransferase(decarboxylating, oxoacyl- and enoyl-reducing), EC 1.3.1.9
   H+ + NADH + (2E)-Hexenoyl-[acp] => NAD + Hexanoyl-ACP  (cytosol)
   Genes: OCPOBL_12825 or OCPOBL_15085 or OCPOBL_27065

12. hexanoyl-[acyl-carrier protein]:malonyl-[acyl-carrier-protein] C-acyltransferase (decarboxylating), EC 2.3.1.179, 2.3.1.41
   H+ + Hexanoyl-ACP + Malonyl-acyl-carrierprotein- => CO2 + 3-oxooctanoyl-acp + ACP  (cytosol)
   Genes: OCPOBL_03330 or OCPOBL_12785 or OCPOBL_15085 or OCPOBL_27065

13. (3R)-3-Hydroxyoctanoyl-[acyl-carrier-protein]:NADP+ oxidoreductase, EC 2.3.1.86
   NADP + (R)-3-Hydroxyoctanoyl-[acyl-carrier protein] <=> H+ + NADPH + 3-oxooctanoyl-acp  (cytosol)
   Genes: OCPOBL_15085 or OCPOBL_15240 or OCPOBL_21570 or OCPOBL_27065

14. (3R)-3-Hydroxypalmitoyl-[acyl-carrier-protein] hydro-lyase, EC 2.3.1.86
   R-3-hydroxypalmitoyl-acyl-carrierprotein- <=> H2O + (2E)-Hexadecenoyl-[acp]  (cytosol)
   Genes: OCPOBL_03340 or OCPOBL_15085 or OCPOBL_27065

15. Hexadecanoyl-[acyl-carrier protein]:malonyl-CoA C-acyltransferase(decarboxylating, oxoacyl- and enoyl-reducing), EC 1.3.1.9
   H+ + NADH + (2E)-Hexadecenoyl-[acp] => NAD + hexadecanoyl-acp  (cytosol)
   Genes: OCPOBL_12825 or OCPOBL_15085 or OCPOBL_27065

16. trans hexadecenoyl-[acp] reductase, EC 1.3.1.9
   H+ + NADH + (2E)-Hexadecenoyl-[acp] => NAD + Palmitoyl-ACP  (cytosol)
   Genes: OCPOBL_12825

17. 3-oxoacyl-[acyl-carrier-protein] synthase (n-C18:0), EC 2.3.1.179, 2.3.1.41
   H+ + Malonyl-acyl-carrierprotein- + Palmitoyl-ACP => CO2 + ACP + 3-Oxooctadecanoyl-[acyl-carrier protein]  (cytosol)
   Genes: OCPOBL_03330

18. 3-oxoacyl-[acyl-carrier-protein] reductase (n-C18:0), EC 1.1.1.100
   H+ + NADPH + 3-Oxooctadecanoyl-[acyl-carrier protein] <=> NADP + R-3-Hydroxyoctadecanoyl-acyl-carrierprotein-  (cytosol)
   Genes: OCPOBL_15240 or OCPOBL_21570

19. 3-hydroxyacyl-[acyl-carrier-protein] dehydratase (n-C18:0), EC 4.2.1.59, 4.2.1.58, 4.2.1.60, 4.2.1.61
   R-3-Hydroxyoctadecanoyl-acyl-carrierprotein- => H2O + trans-octadec-2-enoyl-[acyl-carrier protein]  (cytosol)
   Genes: OCPOBL_03340

20. (3R)-3-Hydroxybutanoyl-[acyl-carrier-protein] hydro-lyase, EC 2.3.1.86
   (R)-3-Hydroxyoctanoyl-[acyl-carrier protein] => H2O + (2E)-Octenoyl-[acp]  (cytosol)
   Genes: OCPOBL_03340 or OCPOBL_15085 or OCPOBL_27065

21. Octanoyl-[acyl-carrier protein]:malonyl-CoA C-acyltransferase(decarboxylating, oxoacyl- and enoyl-reducing), EC 1.3.1.9
   H+ + NADH + (2E)-Octenoyl-[acp] => NAD + Octanoyl-ACP  (cytosol)
   Genes: OCPOBL_12825 or OCPOBL_15085 or OCPOBL_27065

22. Octanoyl-[acyl-carrier protein]:malonyl-[acyl-carrier-protein] C-acyltransferase (decarboxylating), EC 2.3.1.179, 2.3.1.41
   H+ + Octanoyl-ACP + Malonyl-acyl-carrierprotein- => CO2 + 3-oxodecanoyl-acp + ACP  (cytosol)
   Genes: OCPOBL_03330 or OCPOBL_12785 or OCPOBL_15085 or OCPOBL_27065

23. (3R)-3-Hydroxydecanoyl-[acyl-carrier-protein]:NADP+ oxidoreductase, EC 2.3.1.86
   H+ + NADPH + 3-oxodecanoyl-acp => NADP + (R)-3-Hydroxydecanoyl-[acyl-carrier protein]  (cytosol)
   Genes: OCPOBL_15085 or OCPOBL_15240 or OCPOBL_21570 or OCPOBL_27065

24. (3R)-3-Hydroxybutanoyl-[acyl-carrier-protein] hydro-lyase, EC 2.3.1.86
   (R)-3-Hydroxydecanoyl-[acyl-carrier protein] <=> H2O + (2E)-Decenoyl-[acp]  (cytosol)
   Genes: OCPOBL_03340 or OCPOBL_15085 or OCPOBL_27065

25. Decanoyl-[acyl-carrier protein]:malonyl-CoA C-acyltransferase(decarboxylating, oxoacyl- and enoyl-reducing), EC 1.3.1.9
   H+ + NADH + (2E)-Decenoyl-[acp] => NAD + Decanoyl-ACP  (cytosol)
   Genes: OCPOBL_12825 or OCPOBL_15085 or OCPOBL_27065

26. Decanoyl-[acyl-carrier protein]:malonyl-[acyl-carrier-protein] C-acyltransferase (decarboxylating), EC 2.3.1.179, 2.3.1.41
   H+ + Decanoyl-ACP + Malonyl-acyl-carrierprotein- => CO2 + 3-oxododecanoyl-acp + ACP  (cytosol)
   Genes: OCPOBL_03330 or OCPOBL_12785 or OCPOBL_15085 or OCPOBL_27065

27. (3R)-3-Hydroxydodecanoyl-[acyl-carrier-protein]:NADP+ oxidoreductase, EC 2.3.1.86
   NADP + D-3-Hydroxydodecanoyl-[acp] <=> H+ + NADPH + 3-oxododecanoyl-acp  (cytosol)
   Genes: OCPOBL_15085 or OCPOBL_15240 or OCPOBL_21570 or OCPOBL_27065

28. (3R)-3-Hydroxypalmitoyl-[acyl-carrier-protein] hydro-lyase, EC 2.3.1.86
   HMA <=> H2O + (2E)-Tetradecenoyl-[acp]  (cytosol)
   Genes: OCPOBL_03340 or OCPOBL_15085 or OCPOBL_27065

29. Tetradecanoyl-[acyl-carrier protein]:malonyl-CoA C-acyltransferase(decarboxylating, oxoacyl- and enoyl-reducing), EC 1.3.1.9
   H+ + NADH + (2E)-Tetradecenoyl-[acp] => NAD + Myristoyl-ACP  (cytosol)
   Genes: OCPOBL_12825 or OCPOBL_15085 or OCPOBL_27065

30. Tetradecanoyl-[acyl-carrier protein]:malonyl-[acyl-carrier-protein] C-acyltransferase (decarboxylating), EC 2.3.1.179, 2.3.1.41
   H+ + Myristoyl-ACP + Malonyl-acyl-carrierprotein- => CO2 + 3-oxohexadecanoyl-acp + ACP  (cytosol)
   Genes: OCPOBL_03330 or OCPOBL_12785 or OCPOBL_15085 or OCPOBL_27065

31. (3R)-3-Hydroxypalmitoyl-[acyl-carrier-protein]:NADP+ oxidoreductase, EC 2.3.1.86
   NADP + R-3-hydroxypalmitoyl-acyl-carrierprotein- <=> H+ + NADPH + 3-oxohexadecanoyl-acp  (cytosol)
   Genes: OCPOBL_15085 or OCPOBL_15240 or OCPOBL_21570 or OCPOBL_27065

32. (3R)-3-Hydroxybutanoyl-[acyl-carrier protein]:NADP+ oxidoreductase, EC 2.3.1.86
   NADP + (R)-3-Hydroxybutanoyl-[acyl-carrier protein] <=> H+ + NADPH + Acetoacetyl-ACP  (cytosol)
   Genes: OCPOBL_15085 or OCPOBL_15240 or OCPOBL_21570 or OCPOBL_27065

33. Acyl-[acyl-carrier-protein]:malonyl-[acyl-carrier-protein] C-acyltransferase (decarboxylating), EC 2.3.1.179, 2.3.1.41
   H+ + Malonyl-acyl-carrierprotein- + Acetyl-ACP => CO2 + Acetoacetyl-ACP + ACP  (cytosol)
   Genes: OCPOBL_03330 or OCPOBL_12785 or OCPOBL_15085 or OCPOBL_27065

34. acyl-[acyl-carrier-protein]:NAD+ oxidoreductase, EC 1.3.1.9
   H+ + NADH + trans-2,3-Dehydroacyl-[acyl-carrier protein] => NAD + Acyl-[acyl-carrier protein]  (cytosol)
   Genes: OCPOBL_12825

35. (3R)-3-Hydroxypalmitoyl-[acyl-carrier protein] hydro-lyase, EC 4.2.1.59, 4.2.1.58, 4.2.1.60, 4.2.1.61
   R-3-hydroxypalmitoyl-acyl-carrierprotein- <=> H2O + 2-Hexadecenoyl-[acyl-carrier protein]  (cytosol)
   Genes: OCPOBL_03340

36. rxn07579, EC 1.3.1.9
   H+ + NADH + (2E)-Octadecenoyl-[acp] => NAD + Stearoyl-[acyl-carrier protein]  (cytosol)
   Genes: OCPOBL_12825

37. 3-oxoacyl-[acyl-carrier-protein] synthase (n-C12:1), EC 2.3.1.179, 2.3.1.41
   H+ + Malonyl-acyl-carrierprotein- + cis-dec-3-enoyl-[acyl-carrier protein] => CO2 + ACP + 3-oxo-cis-dodec-5-enoyl-[acyl-carrier protein]  (cytosol)
   Genes: OCPOBL_03330

38. 3-oxoacyl-[acyl-carrier-protein] reductase (n-C12:1), EC 1.1.1.100
   H+ + NADPH + 3-oxo-cis-dodec-5-enoyl-[acyl-carrier protein] <=> NADP + (R)-3-hydroxy-cis-dodec-5-enoyl-[acyl-carrier protein]  (cytosol)
   Genes: OCPOBL_15240 or OCPOBL_21570

39. 3-hydroxyacyl-[acyl-carrier-protein] dehydratase (n-C12:1), EC 4.2.1.59, 4.2.1.58, 4.2.1.60, 4.2.1.61
   (R)-3-hydroxy-cis-dodec-5-enoyl-[acyl-carrier protein] => H2O + trans-3-cis-5-dodecenoyl-[acyl-carrier protein]  (cytosol)
   Genes: OCPOBL_03340

40. enoyl-[acyl-carrier-protein] reductase (NADH) (n-C12:1), EC 1.3.1.9
   H+ + NADH + trans-3-cis-5-dodecenoyl-[acyl-carrier protein] <=> NAD + cis-dodec-5-enoyl-[acyl-carrier protein]  (cytosol)
   Genes: OCPOBL_12825

41. 3-oxoacyl-[acyl-carrier-protein] synthase (n-C14:1), EC 2.3.1.179, 2.3.1.41
   H+ + Malonyl-acyl-carrierprotein- + cis-dodec-5-enoyl-[acyl-carrier protein] => CO2 + ACP + 3-oxo-cis-myristol-7-eoyl-[acyl-carrier protein]  (cytosol)
   Genes: OCPOBL_03330

42. 3-oxoacyl-[acyl-carrier-protein] reductase (n-C14:1), EC 1.1.1.100
   H+ + NADPH + 3-oxo-cis-myristol-7-eoyl-[acyl-carrier protein] <=> NADP + (R)-3-hydroxy-cis-myristol-7-eoyl-[acyl-carrier protein]  (cytosol)
   Genes: OCPOBL_15240 or OCPOBL_21570

43. 3-hydroxyacyl-[acyl-carrier-protein] dehydratase (n-C14:1), EC 4.2.1.59, 4.2.1.58, 4.2.1.60, 4.2.1.61
   (R)-3-hydroxy-cis-myristol-7-eoyl-[acyl-carrier protein] => H2O + trans-3-cis-7-myristoleoyl-[acyl-carrier protein]  (cytosol)
   Genes: OCPOBL_03340

44. enoyl-[acyl-carrier-protein] reductase (NADH) (n-C14:1), EC 1.3.1.9
   H+ + NADH + trans-3-cis-7-myristoleoyl-[acyl-carrier protein] <=> NAD + Tetradecenoyl-ACP  (cytosol)
   Genes: OCPOBL_12825

45. 3-oxoacyl-[acyl-carrier-protein] synthase (n-C16:1), EC 2.3.1.179, 2.3.1.41
   H+ + Malonyl-acyl-carrierprotein- + Tetradecenoyl-ACP => CO2 + ACP + 3-oxo-cis-palm-9-eoyl-[acyl-carrier protein]  (cytosol)
   Genes: OCPOBL_03330

46. 3-oxoacyl-[acyl-carrier-protein] reductase (n-C16:1), EC 1.1.1.100
   H+ + NADPH + 3-oxo-cis-palm-9-eoyl-[acyl-carrier protein] <=> NADP + (R)-3-hydroxy-cis-palm-9-eoyl-[acyl-carrier protein]  (cytosol)
   Genes: OCPOBL_15240 or OCPOBL_21570

47. 3-hydroxyacyl-[acyl-carrier-protein] dehydratase (n-C16:1), EC 4.2.1.59, 4.2.1.58, 4.2.1.60, 4.2.1.61
   (R)-3-hydroxy-cis-palm-9-eoyl-[acyl-carrier protein] => H2O + trans-3-cis-9-palmitoleoyl-[acyl-carrier protein]  (cytosol)
   Genes: OCPOBL_03340

48. enoyl-[acyl-carrier-protein] reductase (NADH) (n-C16:1), EC 1.3.1.9
   H+ + NADH + trans-3-cis-9-palmitoleoyl-[acyl-carrier protein] <=> NAD + Hexadecenoyl-ACP  (cytosol)
   Genes: OCPOBL_12825

49. 3-oxoacyl-[acyl-carrier-protein] synthase (n-C18:1), EC 2.3.1.179, 2.3.1.41
   H+ + Malonyl-acyl-carrierprotein- + Hexadecenoyl-ACP => CO2 + ACP + 3-oxo-cis-vacc-11-enoyl-[acyl-carrier protein]  (cytosol)
   Genes: OCPOBL_03330

50. 3-oxoacyl-[acyl-carrier-protein] reductase (n-C18:1), EC 1.1.1.100
   H+ + NADPH + 3-oxo-cis-vacc-11-enoyl-[acyl-carrier protein] <=> NADP + (R)-3-hydroxy-cis-vacc-11-enoyl-[acyl-carrier protein]  (cytosol)
   Genes: OCPOBL_15240 or OCPOBL_21570

51. 3-hydroxyacyl-[acyl-carrier-protein] dehydratase (n-C18:1), EC 4.2.1.59, 4.2.1.58, 4.2.1.60, 4.2.1.61
   (R)-3-hydroxy-cis-vacc-11-enoyl-[acyl-carrier protein] => H2O + trans-3-cis-11-vacceoyl-[acyl-carrier protein]  (cytosol)
   Genes: OCPOBL_03340

52. enoyl-[acyl-carrier-protein] reductase (NADH) (n-C18:1), EC 1.3.1.9
   H+ + NADH + trans-3-cis-11-vacceoyl-[acyl-carrier protein] <=> NAD + Octadecenoyl-ACP  (cytosol)
   Genes: OCPOBL_12825

53. b-ketoacyl synthetase (Iso-C14:0), EC 2.3.1.179, 2.3.1.41
   12 H+ + 8 NADPH + 4 Malonyl-acyl-carrierprotein- + Iso-C6:0 ACP => 4 H2O + 4 CO2 + 8 NADP + 4 ACP + Iso-C14:0 ACP  (cytosol)
   Genes: OCPOBL_03330

54. b-ketoacyl synthetase (Iso-C15:0), EC 2.3.1.179, 2.3.1.41
   12 H+ + 8 NADPH + 4 Malonyl-acyl-carrierprotein- + Iso-C7:0 ACP => 4 H2O + 4 CO2 + 8 NADP + 4 ACP + iso-C15:0 ACP  (cytosol)
   Genes: OCPOBL_03330

55. b-ketoacyl synthetase (C15:0), EC 2.3.1.179, 2.3.1.41
   15 H+ + 10 NADPH + 5 Malonyl-acyl-carrierprotein- + Fatty Acid (n-C5:0 ACP) => 5 H2O + 5 CO2 + 10 NADP + 5 ACP + pentadecanoyl-ACP (n-C15:0ACP)  (cytosol)
   Genes: OCPOBL_03330

56. b-ketoacyl synthetase (Iso-C16:0), EC 2.3.1.179, 2.3.1.41
   15 H+ + 10 NADPH + 5 Malonyl-acyl-carrierprotein- + Iso-C6:0 ACP => 5 H2O + 5 CO2 + 10 NADP + 5 ACP + Iso-C16:0 ACP  (cytosol)
   Genes: OCPOBL_03330

57. b-ketoacyl synthetase (C17:0), EC 2.3.1.179, 2.3.1.41
   18 H+ + 12 NADPH + 6 Malonyl-acyl-carrierprotein- + Fatty Acid (n-C5:0 ACP) => 6 H2O + 6 CO2 + 12 NADP + 6 ACP + heptadecanoyl-ACP (n-C17:0ACP)  (cytosol)
   Genes: OCPOBL_03330

Subsystem: 8-amino-7-oxononanoate biosynthesis I